Cardiolipin Biosynthesis CL(22:5(7Z,10Z,13Z,16Z,19Z)/18:2(9Z,12Z)/18:1(9Z)/22:5(7Z,10Z,13Z,16Z,19Z)) (SMP0325498)

Organism: Mus musculus
Category: Metabolite Pathway / Metabolic

Description
Cardiolipin (CL) is an important component of the inner mitochondrial membrane where it constitutes about 20% of the total lipid composition. It is essential for the optimal function of numerous enzymes that are involved in mitochondrial energy metabolism (Wikipedia). Cardiolipin biosynthesis occurs mainly in the mitochondria, but there also exists an alternative synthesis route for CDP-diacylglycerol that takes place in the endoplasmic reticulum. This second route may supplement this pathway. All membrane-localized enzymes are coloured dark green in the image. First, dihydroxyacetone phosphate (or glycerone phosphate) from glycolysis is used by the cytosolic enzyme glycerol-3-phosphate dehydrogenase [NAD(+)] to synthesize sn-glycerol 3-phosphate. Second, the mitochondrial outer membrane enzyme glycerol-3-phosphate acyltransferase esterifies an acyl-group to the sn-1 position of sn-glycerol 3-phosphate to form 1-acyl-sn-glycerol 3-phosphate (lysophosphatidic acid or LPA). Third, the enzyme 1-acyl-sn-glycerol-3-phosphate acyltransferase converts LPA into phosphatidic acid (PA or 1,2-diacyl-sn-glycerol 3-phosphate) by esterifying an acyl-group to the sn-2 position of the glycerol backbone. PA is then transferred to the inner mitochondrial membrane to continue cardiolipin synthesis. Fourth, magnesium-dependent phosphatidate cytidylyltransferase catalyzes the conversion of PA into CDP-diacylglycerol. Fifth, CDP-diacylglycerol--glycerol-3-phosphate 3-phosphatidyltransferase synthesizes phosphatidylglycerophosphate (PGP). Sixth, phosphatidylglycerophosphatase and protein-tyrosine phosphatase dephosphorylates PGP to form phosphatidylglycerol (PG). Last, cardiolipin synthase catalyzes the synthesis of cardiolipin by transferring a phosphatidyl group from a second CDP-diacylglycerol to PG. It requires a divalent metal cation cofactor.

References
PMID 3027100, PMID 3755721, PMID 3015943, PMID 1721057, PMID 16682971, PMID 16141072